One subsystem of AUG15_reduced_model_CF_WT_P4_Bio143 (LewisLabUCSD/iCHO3K), a genome-scale metabolic model of an organism or community that the file does not name: 1236 reactions and 123 genes (part 5 of 7).

736. Fatty-Acid Synthase
   3-hydroxypentadecanoyl-acp => h2o + (2e)-pentadecenoyl-acp  (cytosol)
   Genes: Fasn

737. Fatty-Acid Synthase
   H+ + NADPH + (2e)-pentadecenoyl-acp => NADP+ + pentadecanoyl-acp  (cytosol)
   Genes: Fasn

738. Oleoyl-[Acyl-Carrier-Protein] Hydrolase
   h2o + pentadecanoyl-acp => pentadecanoate c150 c15h29o2 + acyl carrier protein  (cytosol)
   Genes: Olah or Fasn

739. fatty-acid--CoA ligase
   atp c10h12n5o13p3 + CoA + pentadecanoate c150 c15h29o2 => amp c10h12n5o7p + diphosphate + pentadecanoyl coenzyme a  (cytosol)
   Genes: Acsl3

740. Palmitoyl Coenzyme A Hydrolase
   h2o + pentadecanoyl coenzyme a => H+ + CoA + pentadecanoate c150 c15h29o2  (cytosol)
   Genes: LOC100753222 or LOC100753824 or Acot7 or Baat or LOC100756541 or Them5 or Them4 or LOC100772859 or LOC100773433 or LOC118238884

741. Fatty-Acid Synthase
   H+ + malonyl-[acyl-carrier protein] + pentadecanoyl-acp => co2 + acyl carrier protein + 3-oxoheptadecanoyl-acp  (cytosol)
   Genes: Fasn

742. Fatty-Acid Synthase
   H+ + NADPH + 3-oxoheptadecanoyl-acp => NADP+ + 3-hydroxyheptadecanoyl-acp  (cytosol)
   Genes: Fasn

743. Fatty-Acid Synthase
   3-hydroxyheptadecanoyl-acp => h2o + (2e)-heptadecenoyl-acp  (cytosol)
   Genes: Fasn

744. Fatty-Acid Synthase
   H+ + NADPH + (2e)-heptadecenoyl-acp => NADP+ + heptadecanoyl-acp  (cytosol)
   Genes: Fasn

745. Oleoyl-[Acyl-Carrier-Protein] Hydrolase
   h2o + heptadecanoyl-acp => heptadecanoate c170 c17h33o2 + acyl carrier protein  (cytosol)
   Genes: Olah or Fasn

746. fatty-acid--CoA ligase
   atp c10h12n5o13p3 + CoA + heptadecanoate c170 c17h33o2 => amp c10h12n5o7p + diphosphate + heptadecanoyl coa  (cytosol)
   Genes: Acsl1 or Acsl3 or Acsbg1 or Acsl4 or Acsl6 or LOC100772169 or Acsbg2 or Acsl5 or LOC100773414 or Slc27a3

747. Palmitoyl Coenzyme A Hydrolase
   h2o + heptadecanoyl coa => H+ + CoA + heptadecanoate c170 c17h33o2  (cytosol)
   Genes: LOC100753222 or LOC100753824 or Acot7 or Baat or LOC100756541 or Them5 or Them4 or LOC100772859 or LOC100773433 or LOC118238884

748. Very-Long-Chain 3-Oxoacyl Coenzyme A Synthase
   H+ + malonyl coa c24h33n7o19p3s + heptadecanoyl coa => co2 + CoA + 3-oxononadecanoyl coenzyme a  (cytosol)
   Genes: Elovl5 or Elovl1 or Elovl4 or Elovl3 or Elovl7 or LOC100763438 or Elovl2

749. Very-Long-Chain 3-Oxoacyl Coenzyme A Reductase
   H+ + NADPH + 3-oxononadecanoyl coenzyme a => NADP+ + 3-hydroxynonadecanoyl coenzyme a  (cytosol)
   Genes: Hsd17b12

750. Very-Long-Chain (3R)-3-Hydroxyacyl Coenzyme A Dehydratase
   3-hydroxynonadecanoyl coenzyme a => h2o + (2e)-nonadecenoyl coenzyme a  (cytosol)
   Genes: Hacd3 or Higd2a or Hacd1 or Hacd4 or Hacd2

751. Very-Long-Chain Enoyl Coenzyme A Reductase
   H+ + NADPH + (2e)-nonadecenoyl coenzyme a => NADP+ + nonadecanoyl coenzyme a  (cytosol)
   Genes: Tecr or Tecrl

752. Fatty-Acid Synthase
   H+ + NADPH + 3-oxopentanoyl-acp => NADP+ + 3-hydroxypentanoyl-acp  (cytosol)
   Genes: Fasn

753. Fatty-Acid Synthase
   3-hydroxypentanoyl-acp => h2o + (2e)-pentenoyl-acp  (cytosol)
   Genes: Fasn

754. Fatty-Acid Synthase
   H+ + NADPH + (2e)-pentenoyl-acp => NADP+ + pentanoyl-acp  (cytosol)
   Genes: Fasn

755. 3-oxoacyl-[acyl-carrier-protein] reductase (n-C4:0), EC 1.1.1.100
   H+ + NADPH + acetoacetyl-acp => NADP+ + (r)-3-hydroxybutanoyl-[acyl-carrier protein]  (cytosol)
   Genes: Fasn

756. (3R)-3-Hydroxybutanoyl-[Acyl-Carrier-Protein] Hydro-Lyase Fatty Acid Biosynthesis, EC 4.2.1.58
   (r)-3-hydroxybutanoyl-[acyl-carrier protein] => h2o + but-2-enoyl-[acyl-carrier protein]  (cytosol)
   Genes: Fasn

757. enoyl-[acyl-carrier-protein] reductase (NADPH) (n-C4:0), EC 2.3.1.86
   H+ + NADPH + but-2-enoyl-[acyl-carrier protein] => NADP+ + butyryl-acp (n-c4:0acp)  (cytosol)
   Genes: Fasn

758. fatty acid biosynthesis (n-C8:0ACP), lumped reaction
   9 H+ + 6 NADPH + 3 malonyl coa c24h33n7o19p3s + acetyl-acp => 3 h2o + 3 co2 + 6 NADP+ + 3 CoA + octanoyl-acp  (cytosol)
   Genes: Fasn

759. Fatty Acyl Coenzyme A Synthase (N-C10:0CoA), EC 2.3.1.86
   3 H+ + 2 NADPH + octenoyl coenzyme a + malonyl coa c24h33n7o19p3s => h2o + co2 + 2 NADP+ + CoA + decanoyl-coa (n-c10:0coa)  (cytosol)
   Genes: Fasn or ((Fasn and LOC100763438) and Elovl5 and Elovl2)

760. acyl-CoA thioesterase (C10:0)
   h2o + decanoyl-coa (n-c10:0coa) => H+ + CoA + decanoate (n-c10:0)  (cytosol)
   Genes: Acot7 or Acot13 or Them4

761. fatty-acid--CoA ligase (n-C10:0)
   atp c10h12n5o13p3 + CoA + decanoate (n-c10:0) => amp c10h12n5o7p + diphosphate + decanoyl-coa (n-c10:0coa)  (cytosol)
   Genes: Acsl1 or Acsl3

762. Fatty-Acyl Coenzyme A Synthase (N-C12:0CoA), EC 2.3.1.86
   3 H+ + 2 NADPH + malonyl coa c24h33n7o19p3s + decanoyl-coa (n-c10:0coa) => h2o + co2 + 2 NADP+ + CoA + dodecanoyl-coa (n-c12:0coa)  (cytosol)
   Genes: Fasn or ((Fasn and LOC100763438) and Elovl5 and Elovl2)

763. Fatty Acyl Coenzyme A Synthase (N-C8:0CoA), Lumped Reaction, EC 2.3.1.86
   9 H+ + 6 NADPH + acetyl-coa + 3 malonyl coa c24h33n7o19p3s => 3 h2o + 3 co2 + 6 NADP+ + 3 CoA + octenoyl coenzyme a  (cytosol)
   Genes: Fasn

764. acyl-CoA thioesterase (C8:0)
   h2o + octenoyl coenzyme a => H+ + CoA + octanoate (n-c8:0)  (cytosol)
   Genes: Acot7 or Acot13

765. fatty-acid--CoA ligase (octanoate)
   atp c10h12n5o13p3 + CoA + octanoate (n-c8:0) => amp c10h12n5o7p + diphosphate + octenoyl coenzyme a  (cytosol)
   Genes: LOC100767739 or LOC100767354 or Acsm3 or Acsf2

766. GapFill-R03778
   acetyl-coa + octenoyl coenzyme a <=> CoA + 3-oxodecanoyl-coa  (cytosol)
   Genes: Hadhb or Scp2

767. GapFill-R04743
   NAD+ + (s)-3-hydroxydecanoyl-coa <=> H+ + NADH + 3-oxodecanoyl-coa  (cytosol)
   Genes: Ehhadh or Hadha or Hadh

768. Very-Long-Chain 3-Oxoacyl Coenzyme A Synthase
   H+ + Lignoceroyl coenzyme A + malonyl coa c24h33n7o19p3s => co2 + CoA + 3-oxohexacosyl coenzyme a  (cytosol)
   Genes: Elovl5 or Elovl1 or Elovl4 or Elovl3 or Elovl7 or LOC100763438 or Elovl2

769. Very-Long-Chain 3-Oxoacyl Coenzyme A Reductase
   H+ + NADPH + 3-oxohexacosyl coenzyme a => NADP+ + 3-hydroxyhexacosanoyl coenzyme a  (cytosol)
   Genes: Hsd17b12

770. Very-Long-Chain (3R)-3-Hydroxyacyl Coenzyme A Dehydratase
   3-hydroxyhexacosanoyl coenzyme a => h2o + (2e)-hexacosenoyl coenzyme a  (cytosol)
   Genes: Hacd3 or Higd2a or Hacd1 or Hacd4 or Hacd2

771. Very-Long-Chain Enoyl Coenzyme A Reductase
   H+ + NADPH + (2e)-hexacosenoyl coenzyme a => NADP+ + hexacosanoyl coa n c260coa c47h82n7o17p3s  (cytosol)
   Genes: Tecr or Tecrl

772. fatty-acid--CoA ligase (n-C26:0)
   atp c10h12n5o13p3 + CoA + Hexacosanoic acid <=> amp c10h12n5o7p + diphosphate + hexacosanoyl coa n c260coa c47h82n7o17p3s  (cytosol)
   Genes: Slc27a5

773. Palmitoyl Coenzyme A Hydrolase
   h2o + hexacosanoyl coa n c260coa c47h82n7o17p3s => H+ + CoA + Hexacosanoic acid  (cytosol)
   Genes: LOC100753222 or LOC100753824 or Acot7 or Baat or LOC100756541 or Them5 or Them4 or LOC100772859 or LOC100773433 or LOC118238884

774. Very-Long-Chain 3-Oxoacyl Coenzyme A Synthase
   H+ + nervonyl coenzyme a + malonyl coa c24h33n7o19p3s => co2 + CoA + 3-oxo-hexacosenoyl coenzyme a  (cytosol)
   Genes: Elovl5 or Elovl1 or Elovl4 or Elovl3 or Elovl7 or LOC100763438 or Elovl2

775. Very-Long-Chain 3-Oxoacyl Coenzyme A Reductase
   H+ + NADPH + 3-oxo-hexacosenoyl coenzyme a => NADP+ + 3(s)-hydroxy-hexacosenoyl coenzyme a  (cytosol)
   Genes: Hsd17b12

776. Very-Long-Chain (3R)-3-Hydroxyacyl Coenzyme A Dehydratase
   3(s)-hydroxy-hexacosenoyl coenzyme a => h2o + trans,cis-2,17-hexacosadienoyl coenzyme a  (cytosol)
   Genes: Hacd3 or Higd2a or Hacd1 or Hacd4 or Hacd2

777. Very-Long-Chain Enoyl Coenzyme A Reductase
   H+ + NADPH + trans,cis-2,17-hexacosadienoyl coenzyme a => NADP+ + 17z-hexacosenoyl coenzyme a  (cytosol)
   Genes: Tecr or Tecrl

778. Long-Chain-Fatty-Acid Coenzyme A Ligase
   atp c10h12n5o13p3 + CoA + 17z-hexacosenoic acid <=> amp c10h12n5o7p + diphosphate + 17z-hexacosenoyl coenzyme a  (cytosol)
   Genes: Acsl4 or Acsbg1 or Acsl3 or Acsbg2 or Slc27a2 or Acsl1 or Acsl6 or Acsl5

779. Palmitoyl Coenzyme A Hydrolase
   h2o + 17z-hexacosenoyl coenzyme a => H+ + CoA + 17z-hexacosenoic acid  (cytosol)
   Genes: LOC100753222 or LOC100753824 or Acot7 or Baat or LOC100756541 or Them5 or Them4 or LOC100772859 or LOC100773433 or LOC118238884

780. Very-Long-Chain 3-Oxoacyl Coenzyme A Synthase
   H+ + malonyl coa c24h33n7o19p3s + 6Z,9Z-octadecadienoyl-CoA => co2 + CoA + 3-oxo-eicosadienoyl coenzyme a  (cytosol)
   Genes: Elovl5 or Elovl1 or Elovl4 or Elovl3 or Elovl7 or LOC100763438 or Elovl2

781. Very-Long-Chain 3-Oxoacyl Coenzyme A Reductase
   H+ + NADPH + 3-oxo-eicosadienoyl coenzyme a => NADP+ + 3(s)-hydroxy-3-oxo-eicosadienoyl coenzyme a  (cytosol)
   Genes: Hsd17b12

782. Very-Long-Chain (3R)-3-Hydroxyacyl Coenzyme A Dehydratase
   3(s)-hydroxy-3-oxo-eicosadienoyl coenzyme a => h2o + trans,cis-2,8,11-eicosatrienoyl coenzyme a  (cytosol)
   Genes: Hacd3 or Higd2a or Hacd1 or Hacd4 or Hacd2

783. Very-Long-Chain Enoyl Coenzyme A Reductase
   H+ + NADPH + trans,cis-2,8,11-eicosatrienoyl coenzyme a => NADP+ + 8z,11z-eicosadienoyl coenzyme a  (cytosol)
   Genes: Tecr or Tecrl

784. Long-Chain-Fatty-Acid Coenzyme A Ligase
   atp c10h12n5o13p3 + CoA + 8z,11z-eicosadienoic acid <=> amp c10h12n5o7p + diphosphate + 8z,11z-eicosadienoyl coenzyme a  (cytosol)
   Genes: Acsl4 or Acsbg1 or Acsl3 or Acsbg2 or Slc27a2 or Acsl1 or Acsl6 or Acsl5

785. Palmitoyl Coenzyme A Hydrolase
   h2o + 8z,11z-eicosadienoyl coenzyme a => H+ + CoA + 8z,11z-eicosadienoic acid  (cytosol)
   Genes: LOC100753222 or LOC100753824 or Acot7 or Baat or LOC100756541 or Them5 or Them4 or LOC100772859 or LOC100773433 or LOC118238884

786. HMR 2365
   H+ + o2 + NADPH + 8z,11z-eicosadienoyl coenzyme a => 2 h2o + NADP+ + 5z,8z,11z-eicosatrienoyl coenzyme a  (cytosol)
   Genes: Fads2 or Fads1 or Fads3

787. Long-Chain-Fatty-Acid Coenzyme A Ligase
   atp c10h12n5o13p3 + CoA + 5z,8z,11z-eicosatrienoic acid <=> amp c10h12n5o7p + H+ + diphosphate + 5z,8z,11z-eicosatrienoyl coenzyme a  (cytosol)
   Genes: Acsl4 or Acsbg1 or Acsl3 or Acsbg2 or Slc27a2 or Acsl1 or Acsl6 or Acsl5

788. Palmitoyl Coenzyme A Hydrolase
   h2o + 5z,8z,11z-eicosatrienoyl coenzyme a => CoA + 5z,8z,11z-eicosatrienoic acid  (cytosol)
   Genes: LOC100753222 or LOC100753824 or Acot7 or Baat or LOC100756541 or Them5 or Them4 or LOC100772859 or LOC100773433 or LOC118238884

789. b-ketoacyl synthetase (palmitate, n-C16:0), EC 2.3.1.41, 2.3.1.85
   20 H+ + 14 NADPH + acetyl-coa + 7 malonyl coa c24h33n7o19p3s => 6 h2o + 7 co2 + 14 NADP+ + 8 CoA + hexadecanoate (n-c16:0)  (cytosol)
   Genes: Fasn or (Fasn and LOC100763438) or Elovl5 or Elovl2

790. RE3103
   H+ + gamma-linolenoyl-coa + malonyl coa c24h33n7o19p3s => co2 + CoA + 3-oxo-dihomo-gama-linolenoyl-coa  (cytosol)
   Genes: Elovl4 or LOC100763438 or Elovl5 or Elovl2

791. RE3165
   H+ + dihomo-gamma-linolenyl coenzyme a + malonyl coa c24h33n7o19p3s => co2 + CoA + 3-oxo-docosa-cis,cis,cis-10,13,16-trienoyl-coa  (cytosol)
   Genes: Elovl4 or LOC100763438 or Elovl5 or Elovl2

792. RE3166
   H+ + NADPH + 3-oxo-docosa-cis,cis,cis-10,13,16-trienoyl-coa <=> NADP+ + 3(s)-hydroxy-10,13,16-all-cis-docosatrienoyl-coa  (cytosol)

793. RE3167
   3(s)-hydroxy-10,13,16-all-cis-docosatrienoyl-coa <=> h2o + trans,cis,cis,cis-2,10,13,16-docosatetraenoyl-coa  (cytosol)

794. RE3168
   H+ + NADPH + trans,cis,cis,cis-2,10,13,16-docosatetraenoyl-coa <=> NADP+ + cis,cis,cis-10,13,16-docosatrienoyl-coa  (cytosol)

795. Long-Chain-Fatty-Acid Coenzyme A Ligase
   atp c10h12n5o13p3 + CoA + 10z,13z,16z-docosatriynoic acid <=> amp c10h12n5o7p + diphosphate + cis,cis,cis-10,13,16-docosatrienoyl-coa  (cytosol)
   Genes: Acsl4 or Acsbg1 or Acsl3 or Acsbg2 or Slc27a2 or Acsl1 or Acsl6 or Acsl5

796. Palmitoyl Coenzyme A Hydrolase
   h2o + cis,cis,cis-10,13,16-docosatrienoyl-coa => H+ + CoA + 10z,13z,16z-docosatriynoic acid  (cytosol)
   Genes: LOC100753222 or LOC100753824 or Acot7 or Baat or LOC100756541 or Them5 or Them4 or LOC100772859 or LOC100773433 or LOC118238884

797. RE3170
   H+ + eicosatetranoyl coenzyme a + malonyl coa c24h33n7o19p3s => co2 + CoA + 3-oxo-docosa-10,13,16,19-all-cis-tetraenoyl-coa  (cytosol)
   Genes: Elovl4 or LOC100763438 or Elovl5 or Elovl2

798. RE3171
   H+ + NADPH + 3-oxo-docosa-10,13,16,19-all-cis-tetraenoyl-coa <=> NADP+ + 3(s)-hydroxy-docosa-10,13,16,19-all-cis-tetraenoyl-coa  (cytosol)

799. RE3172
   3(s)-hydroxy-docosa-10,13,16,19-all-cis-tetraenoyl-coa <=> h2o + trans,cis,cis,cis,cis-2,10,13,16,19-docosapentaenoyl-coa  (cytosol)

800. RE3169
   H+ + NADPH + trans,cis,cis,cis,cis-2,10,13,16,19-docosapentaenoyl-coa <=> NADP+ + all-cis-10,13,16,19-docosatetraenoyl-coa  (cytosol)

801. Long-Chain-Fatty-Acid Coenzyme A Ligase
   atp c10h12n5o13p3 + CoA + 10z,13z,16z,19z-docosatetraenoic acid <=> amp c10h12n5o7p + diphosphate + all-cis-10,13,16,19-docosatetraenoyl-coa  (cytosol)
   Genes: Acsl4 or Acsbg1 or Acsl3 or Acsbg2 or Slc27a2 or Acsl1 or Acsl6 or Acsl5

802. Palmitoyl Coenzyme A Hydrolase
   h2o + all-cis-10,13,16,19-docosatetraenoyl-coa => H+ + CoA + 10z,13z,16z,19z-docosatetraenoic acid  (cytosol)
   Genes: LOC100753222 or LOC100753824 or Acot7 or Baat or LOC100756541 or Them5 or Them4 or LOC100772859 or LOC100773433 or LOC118238884

803. RE3174
   H+ + malonyl coa c24h33n7o19p3s + all-cis-10,13,16,19-docosatetraenoyl-coa => co2 + CoA + 3-oxo-tetracosa-12,15,18,21-all-cis-tetraenoyl-coa  (cytosol)
   Genes: Elovl4 or LOC100763438 or Elovl5 or Elovl2

804. acyl-CoA dehydrogenase (n-9,C18:1)
   FAD + 9-octadecenoyl-coa; cis-9-octadecenoyl-coa => FADH2 + (2E,9Z)-octadecadienoyl-CoA(4-)  (mitochondrion)
   Genes: Acadl or Acadvl or Acad9

805. acyl-CoA dehydrogenase (n-3,C18:3)
   FAD => FADH2  (mitochondrion)
   Genes: Acadl or Acadvl or Acad9

806. acyl-CoA oxidase (n-3,C20:4)
   o2 + eicosatetranoyl-coa; (8z,11z,14z,17z)-eicosatetraenoyl-coa => hydrogen peroxide + eicosa-2e,8z,11z,14z,17z-pentaenoyl-coa  (peroxisome)
   Genes: Acox1

807. 3-hydroxyacyl-CoA dehydratase (n-3,C20:4)
   h2o + eicosa-2e,8z,11z,14z,17z-pentaenoyl-coa <=> 3(s)-hydroxy-all-cis-8,11,14,17-eicosatetraenoyl-coa  (peroxisome)
   Genes: Hsd17b4 or Ehhadh

808. 3-hydroxyacyl-CoA dehydrogenase (n-3,C20:4)
   NAD+ + 3(s)-hydroxy-all-cis-8,11,14,17-eicosatetraenoyl-coa => H+ + NADH + 3-oxo-eicosa-8,11,14,17-all-cis-tetraenoyl-coa  (peroxisome)
   Genes: Hsd17b4 or Ehhadh

809. acetyl-CoA C-acyltransferase (n-3,C20:4)
   CoA + 3-oxo-eicosa-8,11,14,17-all-cis-tetraenoyl-coa => acetyl-coa + stearidonyl coenzyme a  (peroxisome)
   Genes: LOC100754813 or LOC100753943

810. acyl-CoA dehydrogenase (n-3,C22:5)
   clupanodonyl coa + FAD => FADH2 + 2-trans-7,10,13,16,19-all-cis-docosahexaenoyl-coa  (peroxisome)
   Genes: Acox1

811. 3-hydroxyacyl-CoA dehydratase (n-3,C22:5)
   h2o + 2-trans-7,10,13,16,19-all-cis-docosahexaenoyl-coa <=> 3(s)-hydroxy-docosa-7,10,13,16,19-all-cis-pentaenoyl-coa  (peroxisome)
   Genes: Hsd17b4 or Ehhadh

812. 3-hydroxyacyl-CoA dehydrogenase (n-3,C22:5)
   NAD+ + 3(s)-hydroxy-docosa-7,10,13,16,19-all-cis-pentaenoyl-coa => H+ + NADH + 3-oxo-docosa-7,10,13,16,19-all-cis-pentaenoyl-coa  (peroxisome)
   Genes: Hsd17b4 or Ehhadh

813. acetyl-CoA C-acyltransferase (n-3,C22:5)
   CoA + 3-oxo-docosa-7,10,13,16,19-all-cis-pentaenoyl-coa => acetyl-coa + timnodonyl coenzyme a  (peroxisome)
   Genes: LOC100754813 or LOC100753943

814. acyl-CoA oxidase (n-6,C24:4)
   o2 + tetracosatetraenoyl coenzyme a => hydrogen peroxide + 2-trans-9,12,15,18-all-cis-tetracosapentaenoyl-coa  (peroxisome)
   Genes: Acox1

815. 3-hydroxyacyl-CoA dehydratase (n-6,C24:4)
   h2o + 2-trans-9,12,15,18-all-cis-tetracosapentaenoyl-coa <=> 3(s)-hydroxy-tetracosa-12,15,18,21-all-cis-tetraenoyl-coa  (peroxisome)
   Genes: Hsd17b4 or Ehhadh

816. 3-hydroxyacyl-CoA dehydrogenase (n-6,C24:4)
   NAD+ + 3(s)-hydroxy-tetracosa-12,15,18,21-all-cis-tetraenoyl-coa => H+ + NADH + 3-oxo-tetracosa-9,12,15,18-all-cis-tetraenoyl-coa  (peroxisome)
   Genes: Hsd17b4 or Ehhadh

817. acetyl-CoA C-acyltransferase (n-6,C24:4)
   CoA + 3-oxo-tetracosa-9,12,15,18-all-cis-tetraenoyl-coa => acetyl-coa + adrenyl coenzyme a  (peroxisome)
   Genes: LOC100754813 or LOC100753943

818. acyl-CoA oxidase (n-6,C24:5)
   o2 + tetracosapentaenoyl coenzyme a, n-6 => hydrogen peroxide + (6Z,9Z,12Z,15Z)-tetracosahexaenoyl-CoA  (peroxisome)
   Genes: Acox1

819. 3-hydroxyacyl-CoA dehydratase (n-6,C24:5)
   h2o + (6Z,9Z,12Z,15Z)-tetracosahexaenoyl-CoA <=> (S)-3-hydroxy-(6Z,9Z,12Z,15Z,18Z)-tetracosapentaenoyl-CoA  (peroxisome)
   Genes: Hsd17b4 or Ehhadh

820. 3-hydroxyacyl-CoA dehydrogenase (n-6,C24:5)
   NAD+ + (S)-3-hydroxy-(6Z,9Z,12Z,15Z,18Z)-tetracosapentaenoyl-CoA => H+ + NADH + (6Z,9Z,12Z,15Z,18Z)-3-oxotetracosapentaenoyl-CoA(4-)  (peroxisome)
   Genes: Hsd17b4 or Ehhadh

821. acetyl-CoA C-acyltransferase (n-6,C24:5)
   CoA + (6Z,9Z,12Z,15Z,18Z)-3-oxotetracosapentaenoyl-CoA(4-) => acetyl-coa + docosa-4,7,10,13,16-pentaenoyl coenzyme a  (peroxisome)
   Genes: LOC100754813 or LOC100753943

822. acyl-CoA oxidase (n-3,C24:6)
   o2 + tetracosahexaenoyl coenzyme a => hydrogen peroxide + coa molecule that has a modified version of the same 24-carbon fatty acid, with a hydroxyl group added at the third carbon position  (peroxisome)
   Genes: Acox1

823. 3-hydroxyacyl-CoA dehydratase (n-3,C24:6)
   h2o + coa molecule that has a modified version of the same 24-carbon fatty acid, with a hydroxyl group added at the third carbon position <=> (3s)-hydroxy-tetracosa-6,9,12,15,18,21-all-cis-hexaenoyl coenzyme a  (peroxisome)
   Genes: Hsd17b4 or Ehhadh

824. 3-hydroxyacyl-CoA dehydrogenase (n-3,C24:6)
   NAD+ + (3s)-hydroxy-tetracosa-6,9,12,15,18,21-all-cis-hexaenoyl coenzyme a => H+ + NADH + 3-oxo-(6Z,9Z,12Z,15Z,18Z,21Z)-tetracosahexaenoyl-CoA  (peroxisome)
   Genes: Hsd17b4 or Ehhadh

825. acetyl-CoA C-acyltransferase (n-3,C24:6)
   CoA + 3-oxo-(6Z,9Z,12Z,15Z,18Z,21Z)-tetracosahexaenoyl-CoA => acetyl-coa + cervonyl coenzyme a  (peroxisome)
   Genes: LOC100754813 or LOC100753943

826. acyl-CoA oxidase (n-3,C22:6)
   o2 + cervonyl coenzyme a => hydrogen peroxide + (2E,4Z,7Z,10Z,13Z,16Z,19Z)-docosaheptaenoyl-coenzyme A  (peroxisome)
   Genes: Acox1

827. 3-hydroxyacyl-CoA dehydratase (n-3,C22:6)
   h2o + (2E,4Z,7Z,10Z,13Z,16Z,19Z)-docosaheptaenoyl-coenzyme A <=> 3(s)-hydroxy-docosa-7,10,13,16-all-cis-tetraenoyl-coa  (peroxisome)
   Genes: Hsd17b4 or Ehhadh

828. 3-hydroxyacyl-CoA dehydrogenase (n-3,C22:6)
   NAD+ + 3(s)-hydroxy-docosa-7,10,13,16-all-cis-tetraenoyl-coa => H+ + NADH + (7Z,10Z,13Z,16Z)-3-oxodocosatetraenoyl-CoA(4-)  (peroxisome)
   Genes: Hsd17b4 or Ehhadh

829. acetyl-CoA C-acyltransferase (n-3,C22:6)
   CoA + (7Z,10Z,13Z,16Z)-3-oxodocosatetraenoyl-CoA(4-) => acetyl-coa + timnodonyl coenzyme a  (peroxisome)
   Genes: LOC100754813 or LOC100753943

830. acyl-CoA oxidase (n-C26:0)
   o2 + hexacosanoyl coa n c260coa c47h82n7o17p3s => hydrogen peroxide + trans-2,3-dehydrohexacosanoyl-coa  (peroxisome)
   Genes: Acox1

831. 3-hydroxyacyl-CoA dehydratase (n-C26:0)
   h2o + trans-2,3-dehydrohexacosanoyl-coa <=> 3-hydroxyhexacosanoyl coa  (peroxisome)
   Genes: Hsd17b4 or Ehhadh

832. acetyl-CoA C-acyltransferase (n-C26:0)
   CoA + 3-hydroxyhexacosanoyl coa => acetyl-coa + Lignoceroyl coenzyme A  (peroxisome)
   Genes: LOC100754813 or LOC100753943

833. acyl-CoA oxidase (n-C24:0)
   o2 + Lignoceroyl coenzyme A => hydrogen peroxide + (2e)-tetracosenoyl-coa  (peroxisome)
   Genes: Acox1

834. 3-hydroxyacyl-CoA dehydratase (n-C24:0)
   h2o + (2e)-tetracosenoyl-coa <=> 3-hydroxytetracosanoyl-coa  (peroxisome)
   Genes: Hsd17b4 or Ehhadh

835. 3-hydroxyacyl-CoA dehydrogenase (n-C24:0)
   NAD+ + 3-hydroxytetracosanoyl-coa => H+ + NADH + 3-oxotetracosanoyl-coa  (peroxisome)
   Genes: Hsd17b4 or Ehhadh

836. acetyl-CoA C-acyltransferase (n-C24:0)
   CoA + 3-oxotetracosanoyl-coa => acetyl-coa + docosanoyl coenzyme a  (peroxisome)
   Genes: LOC100754813 or LOC100753943

837. acyl-CoA oxidase (n-C22:0)
   o2 + docosanoyl coenzyme a => hydrogen peroxide + (2e)-docosenoyl coenzyme a  (peroxisome)
   Genes: Acox1

838. 3-hydroxyacyl-CoA dehydratase (n-C22:0)
   h2o + (2e)-docosenoyl coenzyme a <=> 3-hydroxydocosanoyl-coa (4-)  (peroxisome)
   Genes: Hsd17b4 or Ehhadh

839. 3-hydroxyacyl-CoA dehydrogenase (n-C22:0)
   NAD+ + 3-hydroxydocosanoyl-coa (4-) => H+ + NADH + 3-oxodocosanoyl-coa(4-)  (peroxisome)
   Genes: Hsd17b4 or Ehhadh

840. acetyl-CoA C-acyltransferase (n-C22:0)
   CoA + 3-oxodocosanoyl-coa(4-) => acetyl-coa + arachidyl coenzyme a  (peroxisome)
   Genes: LOC100754813 or LOC100753943

841. acyl-CoA oxidase (n-C20:0)
   o2 + arachidyl coenzyme a => hydrogen peroxide + trans-2-icosenoyl-CoA(4-)  (peroxisome)
   Genes: Acox1

842. 3-hydroxyacyl-CoA dehydratase (n-C20:0)
   h2o + trans-2-icosenoyl-CoA(4-) <=> 3-hydroxyeicosanoyl-coa (4-)  (peroxisome)
   Genes: Hsd17b4 or Ehhadh

843. 3-hydroxyacyl-CoA dehydrogenase (n-C20:0)
   NAD+ + 3-hydroxyeicosanoyl-coa (4-) => H+ + NADH + 3-oxoicosanoyl-coa(4-)  (peroxisome)
   Genes: Hsd17b4 or Ehhadh

844. acetyl-CoA C-acyltransferase (n-C20:0)
   CoA + 3-oxoicosanoyl-coa(4-) => acetyl-coa + stearoyl-coa (n-c18:0coa)  (peroxisome)
   Genes: LOC100754813 or LOC100753943

845. acyl-CoA oxidase (n-C18:0)
   o2 + stearoyl-coa (n-c18:0coa) => hydrogen peroxide + trans-octadec-2-enoyl-coa  (peroxisome)
   Genes: Acox1

846. peroxisomal acyl-CoA thioesterase (C18:12)
   h2o + trans-octadec-2-enoyl-coa => H+ + CoA + elaidate  (peroxisome)
   Genes: Them5 or LOC100773433

847. fatty-acid--CoA ligase (n-C18:13)
   CoA + atp c10h12n5o13p3 + elaidate => diphosphate + amp c10h12n5o7p + trans-octadec-2-enoyl-coa  (peroxisome)
   Genes: Acsl1 or Acsl3 or Acsl4 or Acsl5 or Acsl6 or Acsbg1 or Acsbg2 or LOC100773414

848. 3-hydroxyacyl-CoA dehydratase (n-C18:0)
   h2o + trans-octadec-2-enoyl-coa <=> 3-hydroxyoctadecanoyl-coa(4-)  (peroxisome)
   Genes: Hsd17b4 or Ehhadh

849. 3-hydroxyacyl-CoA dehydrogenase (n-C18:0)
   NAD+ + 3-hydroxyoctadecanoyl-coa(4-) => H+ + NADH + 3-oxooctadecanoyl-coa(4-)  (peroxisome)
   Genes: Hsd17b4 or Ehhadh

850. acetyl-CoA C-acyltransferase (n-C18:0)
   CoA + 3-oxooctadecanoyl-coa(4-) => acetyl-coa + palmitoyl-coa (n-c16:0coa)  (peroxisome)
   Genes: LOC100754813 or LOC100753943

851. acyl-CoA oxidase (n-C16:0)
   o2 + palmitoyl-coa (n-c16:0coa) => hydrogen peroxide + trans-hexadec-2-enoyl-coa  (peroxisome)
   Genes: Acox1

852. 3-hydroxyacyl-CoA dehydratase (n-C16:0)
   h2o + trans-hexadec-2-enoyl-coa <=> (s)-3-hydroxyhexadecanoyl-coa  (peroxisome)
   Genes: Ehhadh

853. 3-hydroxyacyl-CoA dehydrogenase (n-C16:0)
   NAD+ + (s)-3-hydroxyhexadecanoyl-coa => H+ + NADH + 3-oxohexadecanoyl-coa  (peroxisome)
   Genes: Hsd17b4 or Ehhadh

854. acetyl-CoA C-acyltransferase (n-C16:0), EC 2.3.1.155, 2.3.1.16, 2.3.1.9
   CoA + 3-oxohexadecanoyl-coa => acetyl-coa + tetradecanoyl-coa (n-c14:0coa)  (peroxisome)
   Genes: LOC100754813 or LOC100753943

855. acyl-CoA oxidase (n-C14:0)
   o2 + tetradecanoyl-coa (n-c14:0coa) => hydrogen peroxide + (2e)-tetradecenoyl coenzyme a  (peroxisome)
   Genes: Acox3 or Acox1

856. 3-hydroxyacyl-CoA dehydratase (n-C14:0)
   h2o + (2e)-tetradecenoyl coenzyme a <=> (s)-3-hydroxytetradecanoyl-coa  (peroxisome)
   Genes: Hsd17b4 or Ehhadh

857. 3-hydroxyacyl-CoA dehydrogenase (n-C14:0)
   NAD+ + (s)-3-hydroxytetradecanoyl-coa => H+ + NADH + 3-oxotetradecanoyl-coa  (peroxisome)
   Genes: Hsd17b4 or Ehhadh

858. acetyl-CoA C-acyltransferase (n-C14:0), EC 2.3.1.16, 2.3.1.9
   CoA + 3-oxotetradecanoyl-coa => acetyl-coa + dodecanoyl-coa (n-c12:0coa)  (peroxisome)
   Genes: LOC100754813 or LOC100753943

859. acyl-CoA oxidase (n-C12:0)
   o2 + dodecanoyl-coa (n-c12:0coa) => hydrogen peroxide + trans-dodec-2-enoyl-coa  (peroxisome)
   Genes: Acox3 or Acox1

860. 3-hydroxyacyl-CoA dehydratase (n-C12:0)
   h2o + trans-dodec-2-enoyl-coa <=> (s)-3-hydroxydodecanoyl-coa  (peroxisome)
   Genes: Ehhadh

861. 3-hydroxyacyl-CoA dehydrogenase (n-C12:0)
   NAD+ + (s)-3-hydroxydodecanoyl-coa => H+ + NADH + 3-oxododecanoyl-coa  (peroxisome)
   Genes: Hsd17b4 or Ehhadh

862. acetyl-CoA C-acyltransferase (n-C12:0), EC 2.3.1.9
   CoA + 3-oxododecanoyl-coa => acetyl-coa + decanoyl-coa (n-c10:0coa)  (peroxisome)
   Genes: LOC100754813 or LOC100753943

863. peroxisomal acyl-CoA thioesterase (C10:0)
   h2o + decanoyl-coa (n-c10:0coa) => H+ + CoA + decanoate (n-c10:0)  (peroxisome)
   Genes: Them5 or LOC100773433

864. Fatty acid CoA ligase decanoate peroxisomal, EC 6.2.1.3
   CoA + atp c10h12n5o13p3 + decanoate (n-c10:0) <=> diphosphate + amp c10h12n5o7p + decanoyl-coa (n-c10:0coa)  (peroxisome)
   Genes: Mecr

865. acyl-CoA oxidase (n-C10:0)
   o2 + decanoyl-coa (n-c10:0coa) => hydrogen peroxide + trans-dec-2-enoyl-coa  (peroxisome)
   Genes: Acox3 or Acox1

866. Dodecenoyl-CoA isomerase (n-6,C10:1)
   trans-dec-2-enoyl-coa <=> trans-3-decenoyl-CoA  (peroxisome)
   Genes: Eci2 or Ehhadh

867. 2,4 Dienoyl-CoA reductase (n-6,C10:1)
   H+ + NADPH + 2-trans-4-cis-decadienoyl-coa <=> NADP+ + trans-3-decenoyl-CoA  (peroxisome)
   Genes: Decr2 or Pecr

868. 3-hydroxyacyl-CoA dehydratase (n-C10:0)
   h2o + trans-dec-2-enoyl-coa <=> (s)-3-hydroxydecanoyl-coa  (peroxisome)
   Genes: Ehhadh

869. (S)-Hydroxydecanoyl-CoA:NAD+ oxidoreductase Fatty acid elongation in mitochondria / Fatty acid metabolism EC:1.1.1.211 EC:1.1.1.35
   NAD+ + (s)-3-hydroxydecanoyl-coa => H+ + NADH + 3-oxodecanoyl-coa  (peroxisome)
   Genes: Ehhadh

870. acetyl-CoA C-acyltransferase (n-C10:0), EC 2.3.1.16, 2.3.1.9
   CoA + 3-oxodecanoyl-coa => acetyl-coa + octanoyl-coa (n-c8:0coa)  (peroxisome)
   Genes: LOC100754813 or LOC100753943

871. acyl-CoA oxidase (n-C8:0)
   o2 + octanoyl-coa (n-c8:0coa) => hydrogen peroxide + (2e)-octenoyl coenzyme a  (peroxisome)
   Genes: Acox1

872. 3-hydroxyacyl-CoA dehydratase (n-C8:0)
   h2o + (2e)-octenoyl coenzyme a <=> (s)-3-hydroxyoctanoyl-coa  (peroxisome)
   Genes: Hsd17b4 or Ehhadh

873. 3-hydroxyacyl-CoA dehydrogenase (n-C8:0)
   NAD+ + (s)-3-hydroxyoctanoyl-coa => H+ + NADH + 3-oxo-octanoyl coenzyme a  (peroxisome)
   Genes: Hsd17b4 or Ehhadh

874. acetyl-CoA C-acyltransferase (n-C8:0)
   CoA + 3-oxo-octanoyl coenzyme a => acetyl-coa + hexanoyl-coa (n-c6:0coa)  (peroxisome)
   Genes: LOC100754813 or LOC100753943

875. acyl-CoA oxidase (n-C6:0)
   o2 + hexanoyl-coa (n-c6:0coa) => hydrogen peroxide + trans-hex-2-enoyl-coa  (peroxisome)
   Genes: Acox1

876. 3-hydroxyacyl-CoA dehydratase (n-C6:0)
   h2o + trans-hex-2-enoyl-coa <=> (S)-3-Hydroxyhexanoyl-CoA  (peroxisome)
   Genes: Hsd17b4 or Ehhadh

877. 3-hydroxyacyl-CoA dehydrogenase (n-C6:0)
   NAD+ + (S)-3-Hydroxyhexanoyl-CoA => H+ + NADH + 3-oxohexanoyl-coa  (peroxisome)
   Genes: Hsd17b4 or Ehhadh

878. acetyl-CoA C-acyltransferase (n-C6:0)
   CoA + 3-oxohexanoyl-coa => acetyl-coa + butanoyl-coa  (peroxisome)
   Genes: LOC100754813 or LOC100753943

879. Butanoyl-CoA:oxygen 2-oxidoreductase
   o2 + butanoyl-coa => hydrogen peroxide + crotonoyl-coa  (peroxisome)
   Genes: Acox1

880. peroxisomal acyl-CoA thioesterase (C8:0)
   h2o + octanoyl-coa (n-c8:0coa) => H+ + CoA + octanoate (n-c8:0)  (peroxisome)
   Genes: LOC100761464 or Acot7 or LOC100773433 or LOC100773723

881. fatty-acid--CoA ligase (n-C8:0)
   CoA + atp c10h12n5o13p3 + octanoate (n-c8:0) => diphosphate + amp c10h12n5o7p + octanoyl-coa (n-c8:0coa)  (peroxisome)
   Genes: LOC100767739 or LOC100767354 or Acsm3 or Acsf2

882. Octanoyl-CoA:L-carnitine O-octanoyltransferase EC:2.3.1.137
   l-carnitine + octanoyl-coa (n-c8:0coa) => CoA + octanoyl carnitine  (peroxisome)
   Genes: Crot or Crat

883. peroxisomal acyl-CoA thioesterase (C14:0)
   h2o + tetradecanoyl-coa (n-c14:0coa) => H+ + CoA + tetradecanoate (n-c14:0)  (peroxisome)
   Genes: Them5 or LOC100773433

884. fatty-acid--CoA ligase (n-C14:0)
   CoA + atp c10h12n5o13p3 + tetradecanoate (n-c14:0) => diphosphate + amp c10h12n5o7p + tetradecanoyl-coa (n-c14:0coa)  (peroxisome)
   Genes: Acsl3

885. peroxisomal acyl-CoA thioesterase (C16:0), EC 3.1.2.2, 3.1.2.22
   h2o + palmitoyl-coa (n-c16:0coa) => H+ + CoA + hexadecanoate (n-c16:0)  (peroxisome)
   Genes: LOC100761464 or LOC100772859 or LOC100773723 or LOC100753522 or LOC100753222 or Ppt1 or Ppt2

886. fatty-acid--CoA ligase (n-C16:0)
   CoA + atp c10h12n5o13p3 + hexadecanoate (n-c16:0) => diphosphate + amp c10h12n5o7p + palmitoyl-coa (n-c16:0coa)  (peroxisome)
   Genes: Acsl1 or Acsl3 or Acsbg1 or Acsl4 or Acsl6 or LOC100772169 or Acsbg2 or Acsl5 or LOC100773414 or Slc27a3

887. peroxisomal acyl-CoA thioesterase (C18:0)
   h2o + stearoyl-coa (n-c18:0coa) => H+ + CoA + octadecanoate (n-c18:0)  (peroxisome)
   Genes: LOC100761464 or LOC100772859 or LOC100773723 or LOC100753522 or LOC100773433 or Baat

888. fatty-acid--CoA ligase (n-C18:0)
   CoA + atp c10h12n5o13p3 + octadecanoate (n-c18:0) => diphosphate + amp c10h12n5o7p + stearoyl-coa (n-c18:0coa)  (peroxisome)
   Genes: Acsl1 or Acsl3 or Acsl4 or Acsl5 or Acsl6 or Acsbg1 or Acsbg2 or LOC100773414

889. peroxisomal acyl-CoA thioesterase (C20:0)
   h2o + arachidyl coenzyme a => H+ + CoA + arachidate  (peroxisome)
   Genes: LOC100761464 or LOC100772859 or LOC100773723 or LOC100753522 or Ppt1 or LOC100773433

890. fatty-acid--CoA ligase (n-C20:0)
   CoA + atp c10h12n5o13p3 + arachidate => diphosphate + amp c10h12n5o7p + arachidyl coenzyme a  (peroxisome)
   Genes: Acsl1 or Acsl3 or Acsl4 or Acsl5 or Acsl6 or Acsbg2 or LOC100773414

891. peroxisomal acyl-CoA thioesterase (C22:0)
   h2o + docosanoyl coenzyme a => H+ + CoA + behenate, docosanoate  (peroxisome)
   Genes: LOC100761464 or LOC100772859 or LOC100773723 or LOC100753522 or LOC100773433 or Baat

892. fatty-acid--CoA ligase (n-C22:0)
   CoA + atp c10h12n5o13p3 + behenate, docosanoate => diphosphate + amp c10h12n5o7p + docosanoyl coenzyme a  (peroxisome)
   Genes: Acsl1 or Acsl3 or Slc27a2 or Slc27a2 or Acsl4 or Acsl6 or LOC100772169 or Acsbg2 or Acsl5 or LOC100773414

893. peroxisomal acyl-CoA thioesterase (C24:0)
   h2o + Lignoceroyl coenzyme A => H+ + CoA + lignocerate; tetracosanoic acid  (peroxisome)
   Genes: LOC100761464 or LOC100772859 or LOC100773723 or LOC100753522 or LOC100773433 or Baat

894. fatty-acid--CoA ligase (n-C24:0)
   CoA + atp c10h12n5o13p3 + lignocerate; tetracosanoic acid => diphosphate + amp c10h12n5o7p + Lignoceroyl coenzyme A  (peroxisome)
   Genes: Acsf3 or Slc27a1 or Acsbg2 or LOC100773414 or Slc27a2 or Slc27a3 or Slc27a4 or Slc27a5 or Slc27a6

895. acyl-coenzyme A thioesterase (n-C18:1CoA)
   h2o + 9-octadecenoyl-coa; cis-9-octadecenoyl-coa => H+ + CoA + octadecenoate (n-c18:1)  (cytosol)
   Genes: Acot7 or Acot11 or Acot13 or Acot12 or Them4

896. C181 fatty acid activation
   atp c10h12n5o13p3 + CoA + octadecenoate (n-c18:1) => amp c10h12n5o7p + diphosphate + octadecenoyl-coa (n-c18:1coa)  (cytosol)
   Genes: Acsl1 or Acsl3 or Acsbg1 or Acsl4 or Acsl6 or LOC100772169 or Acsbg2 or Acsl5 or LOC100773414 or Slc27a3

897. HMR 2359
   H+ + o2 + NADPH + octadecenoyl-coa (n-c18:1coa) => 2 h2o + NADP+ + 6Z,9Z-octadecadienoyl-CoA  (cytosol)
   Genes: Fads2 or Fads1 or Fads3

898. acyl-CoA thioesterase (C18:22)
   h2o + 6Z,9Z-octadecadienoyl-CoA => H+ + CoA + linoelaidic acid (all trans c18:2)  (cytosol)
   Genes: Acot7 or Acot11 or Acot13 or LOC100773433

899. fatty-acid--CoA ligase
   atp c10h12n5o13p3 + CoA + linoelaidic acid (all trans c18:2) => amp c10h12n5o7p + diphosphate + 6Z,9Z-octadecadienoyl-CoA  (cytosol)
   Genes: Acsl1 or Acsl3 or Acsbg1 or Acsl4 or Acsl6 or LOC100772169 or Acsbg2 or Acsl5 or LOC100773414 or Slc27a3

900. mitochondrial acyl-CoA thioesterase (C18:1)
   h2o + 9-octadecenoyl-coa; cis-9-octadecenoyl-coa => CoA + H+ + octadecenoate (n-c18:1); cis-9-octadecenoate  (mitochondrion)
   Genes: Acot7 or Acot11 or Acot13 or Them4 or Them5

901. alpha-Methylacyl-CoA racemase (dimethyl-nonanoyl-CoA)
   4,8 dimethylnonanoyl-coa <=> 4(s),8-dimethyl-nonanoyl-coa  (mitochondrion)
   Genes: LOC100758278

902. acyl-CoA dehydrogenase (dimethyl-nonanoyl-CoA)
   FAD + 4(s),8-dimethyl-nonanoyl-coa => FADH2 + 4(r),8-dimethyl-trans-2-nonenoyl coenzyme a  (mitochondrion)
   Genes: Acadl or Acadvl or Acad9

903. 3-hydroxyacyl-CoA dehydratase (dimethyl-nonanoyl-CoA)
   h2o + 4(r),8-dimethyl-trans-2-nonenoyl coenzyme a <=> 3(s)-hydroxy-4(r),8-dimethyl-nonanoyl-coa  (mitochondrion)
   Genes: Hadha

904. 3-hydroxyacyl-CoA dehydrogenase (dimethyl-nonanoyl-CoA)
   NAD+ + 3(s)-hydroxy-4(r),8-dimethyl-nonanoyl-coa => H+ + NADH + 3-oxo-4(r),8-dimethyl-nonanoyl-coa  (mitochondrion)
   Genes: Hadha

905. acetyl-CoA C-acyltransferase (dimethyl-nonanoyl-CoA)
   CoA + 3-oxo-4(r),8-dimethyl-nonanoyl-coa => acetyl-coa + 2,6 dimethylheptanoyl-coa  (mitochondrion)
   Genes: Acaa2 or Hadhb

906. alpha-Methylacyl-CoA racemase (dimethyl-heptanoyl-CoA)
   2,6 dimethylheptanoyl-coa <=> 2(s),6-dimethyl-heptanoyl-coa  (mitochondrion)
   Genes: LOC100758278

907. acyl-CoA dehydrogenase (dimethyl-heptanoyl-CoA)
   FAD + 2(s),6-dimethyl-heptanoyl-coa => FADH2 + 2,6-dimethyl-trans-2-heptenoyl coenzyme a  (mitochondrion)
   Genes: Acadl or Acadvl or Acad9

908. 3-hydroxyacyl-CoA dehydratase (dimethyl-heptanoyl-CoA)
   h2o + 2,6-dimethyl-trans-2-heptenoyl coenzyme a <=> 3(s)-hydroxy-2(s),6-dimethyl-heptanoyl-coa  (mitochondrion)
   Genes: Hadha

909. 3-hydroxyacyl-CoA dehydrogenase (dimethyl-heptanoyl-CoA)
   NAD+ + 3(s)-hydroxy-2(s),6-dimethyl-heptanoyl-coa => H+ + NADH + 3-oxo-(2s)-methylisocapryloyl-coa  (mitochondrion)
   Genes: Hadha

910. acetyl-CoA C-acyltransferase (dimethyl-heptanoyl-CoA)
   CoA + 3-oxo-(2s)-methylisocapryloyl-coa => propanoyl-coa + 4-methyl-pentanoyl-coa  (mitochondrion)
   Genes: Scp2 or Scp2d1

911. acyl-CoA dehydrogenase (methyl-pentanoyl-CoA)
   FAD + 4-methyl-pentanoyl-coa => FADH2 + 4-methyl-trans-2-pentenoyl coenzyme a  (mitochondrion)
   Genes: Acadl or Acadvl or Acad9

912. RE3185M
   FAD + 2(s),6-dimethyl-heptanoyl coenzyme a <=> FADH2 + 2,6-dimethyl-trans-2-heptenoyl coenzyme a  (mitochondrion)
   Genes: Acadm or Acadl or Acadsb or Acad11

913. Enoyl Coenzyme A Hydratase
   h2o + 2,6-dimethyl-trans-2-heptenoyl coenzyme a <=> 3(s)-hydroxy-2(s),6-dimethyl-heptanoyl coenzyme a  (mitochondrion)
   Genes: Echs1 or Hadha or Ehhadh

914. 3-Hydroxyacyl Coenzyme A Dehydrogenase
   NAD+ + 3(s)-hydroxy-2(s),6-dimethyl-heptanoyl coenzyme a <=> H+ + NADH + 3-oxo-(2s)-methylisocapryloyl coenzyme a  (mitochondrion)
   Genes: Hadha or Ehhadh or Hadh or Hsd17b10 or Hadhb

Subsystem: FATTY ACID METABOLISM